Genome-scale model of Yarrowia lipolytica W29 (yhong075-sketch/iyali26_gem): Transport, ER membrane to Golgi membrane
Organism: Yarrowia lipolytica
5 reactions.

- diglyceride [endosomal membrane] -> diglyceride [Golgi membrane]. diglyceride transport, ER membrane-Golgi membrane, no gene assigned. Closed in the default model.
- phosphatidate [endosomal membrane] <-> phosphatidate [Golgi membrane]. phosphatidate transport, ER membrane-Golgi membrane, no gene assigned.
- 1-phosphatidyl-1D-myo-inositol [endosomal membrane] <-> 1-phosphatidyl-1D-myo-inositol [Golgi membrane]. 1-phosphatidyl-1D-myo-inositol transport, ER membrane-Golgi membrane, no gene assigned. MetaNetX MNXR102336.
- phosphatidyl-L-serine [endosomal membrane] <-> phosphatidyl-L-serine [Golgi membrane]. phosphatidyl-L-serine transport, ER membrane-Golgi membrane, no gene assigned.
- phosphatidylethanolamine [Golgi membrane] <-> phosphatidylethanolamine [endosomal membrane]. phosphatidylethanolamine transport, Golgi membrane-ER membrane, no gene assigned.